AGORA 1.03 Anaerotruncus colihominis DSM 17241: Glutamate metabolism
Organism: Anaerotruncus colihominis DSM 17241
5 reactions and 9 genes.

1. glutamate racemase (GLUR), EC 5.1.1.3
   D-Glutamate <=> L-glutamate(1-)  (cytosol)
   Genes: 445972.6.peg.3246

2. Glutamine Synthetase (GLNS), EC 6.3.1.2
   ATP + L-glutamate(1-) + Ammonium => ADP + L-glutamine + proton + hydrogenphosphate  (cytosol)
   Genes: 445972.6.peg.1862 or 445972.6.peg.594 or 445972.6.peg.600

3. L-Glutamate:NADP+ oxidoreductase (transaminating) (GLUOX)
   2 L-glutamate(1-) + Nicotinamide adenine dinucleotide phosphate <=> 2-Oxoglutarate + L-glutamine + proton + Nicotinamide adenine dinucleotide phosphate - reduced  (cytosol)
   Genes: (445972.6.peg.1026 and 445972.6.peg.3386) or (445972.6.peg.1026 and 445972.6.peg.598) or (445972.6.peg.3386 and 445972.6.peg.461) or (445972.6.peg.461 and 445972.6.peg.598)

4. glutamate dehydrogenase (NADP) (GLUDy), EC 1.4.1.13, 1.4.1.3, 1.4.1.4
   L-glutamate(1-) + Water + Nicotinamide adenine dinucleotide phosphate <=> 2-Oxoglutarate + proton + Nicotinamide adenine dinucleotide phosphate - reduced + Ammonium  (cytosol)
   Genes: 445972.6.peg.2668

5. glutamate synthase (NADPH) (GLUSy), EC 1.4.1.13
   2-Oxoglutarate + L-glutamine + proton + Nicotinamide adenine dinucleotide phosphate - reduced => 2 L-glutamate(1-) + Nicotinamide adenine dinucleotide phosphate  (cytosol)
   Genes: 445972.6.peg.1026 and (445972.6.peg.3386 or 445972.6.peg.598)

Genes: 445972.6.peg.1862, 445972.6.peg.594, 445972.6.peg.600, 445972.6.peg.2668, 445972.6.peg.1026, 445972.6.peg.3386, 445972.6.peg.598, 445972.6.peg.461, 445972.6.peg.3246